One subsystem of AGORA2 Pseudomonas aeruginosa 19BR, a genome-scale metabolic model of Pseudomonas aeruginosa 19BR, version 2.01: 17 reactions and 14 genes.
Reactions are grouped by the subsystem they have in other AGORA2 strains.

reaction | equation | compartment | EC | gene rule | PMID
1-deoxy-D-xylulose 5-phosphate synthase | Glyceraldehyde 3-phosphate + H+ + Pyruvate => CO2 + 1-deoxy-D-xylulose 5-phosphate | cytoplasm | 4.1.3.37 | 1051003.3.4599.peg | -
1-deoxy-D-xylulose reductoisomerase, reversible | 1-deoxy-D-xylulose 5-phosphate + H+ + NADPH <=> 2-C-methyl-D-erythritol 4-phosphate + NADP+ | cytoplasm | 1.1.1.267 | IAI_RS0120830 or WP_003113864.1 | -
2-C-methyl-D-erythritol 4-phosphate cytidylyltransferase | 2-C-methyl-D-erythritol 4-phosphate + CTP + H+ => 4-(cytidine 5-diphospho)-2-C-methyl-D-erythritol + Diphosphate | cytoplasm | 2.7.7.60 | IAI_RS0120745 or WP_003092359.1 | -
4-(cytidine 5-diphospho)-2-C-methyl-D-erythritol kinase | 4-(cytidine 5-diphospho)-2-C-methyl-D-erythritol + ATP => 2-phospho-4-(cytidine 5-diphospho)-2-C-methyl-D-erythritol + ADP + H+ | cytoplasm | 2.7.1.148 | IAI_RS0126935 | -
2-C-methyl-D-erythritol 2,4-cyclodiphosphate synthase | 2-phospho-4-(cytidine 5-diphospho)-2-C-methyl-D-erythritol => 2-C-methyl-D-erythritol 2,4-cyclodiphosphate + CMP | cytoplasm | 4.6.1.12 | WP_003098560.1 or IAI_RS0120715 | -
2C-methyl-D-erythritol 2,4 cyclodiphosphate dehydratase | 2-C-methyl-D-erythritol 2,4-cyclodiphosphate + NADH => 1-hydroxy-2-methyl-2-(E)-butenyl 4-diphosphate + H2O + NAD+ | cytoplasm | 1.17.7.1 | IAI_RS0121615 | -
1-hydroxy-2-methyl-2-(E)-butenyl 4-diphosphate reductase (dmpp) | 1-hydroxy-2-methyl-2-(E)-butenyl 4-diphosphate + H+ + NADH => Dimethylallyl diphosphate + H2O + NAD+ | cytoplasm | 1.17.1.2 | WP_003094724.1 or IAI_RS0126340 | -
Dimethylallyl-diphosphate:aspulvinone-E dimethylallyltransferase | Aspulvinone E + 2 Dimethylallyl diphosphate <=> Aspulvinone H + 2 Diphosphate | cytoplasm | - | IAI_RS0130570 | -
4-hydroxy-3-methylbut-2-enyl diphosphate reductase (NADP), reversible | 1-hydroxy-2-methyl-2-(E)-butenyl 4-diphosphate + H+ + NADPH <=> Dimethylallyl diphosphate + H2O + NADP+ | cytoplasm | 1.17.1.2 | WP_003094724.1 or IAI_RS0126340 | -
dimethylallyl-diphosphate:leachianone-G 2-dimethylallyltransferase | Dimethylallyl diphosphate + Leachianone G <=> Diphosphate + Sophoraflavanone G | cytoplasm | - | IAI_RS0128415 | -
1-hydroxy-2-methyl-2-(E)-butenyl 4-diphosphate reductase (ipdp) | 1-hydroxy-2-methyl-2-(E)-butenyl 4-diphosphate + H+ + NADH => H2O + Isopentenyl diphosphate + NAD+ | cytoplasm | 1.17.1.2 | IAI_RS0126340 or WP_003094724.1 | -
all-trans-Heptaprenyltransferase | all-trans-Heptaprenyl diphosphate + Isopentenyl diphosphate => all-trans-Octaprenyl diphosphate + Diphosphate | cytoplasm | 2.5.1.90 | - | -
trans-hexaprenyltranstransferase | all-trans-Hexaprenyl diphosphate + Isopentenyl diphosphate => all-trans-Heptaprenyl diphosphate + Diphosphate | cytoplasm | 2.5.1.30 | - | -
Hexaprenyl-pyrophosphate-synthase | Farnesyl diphosphate + 3 Isopentenyl diphosphate => all-trans-Hexaprenyl diphosphate + 3 Diphosphate | cytoplasm | 2.5.1.83 | - | -
isopentenyl-diphosphateNAD(P)+ oxidoreductase | 1-hydroxy-2-methyl-2-(E)-butenyl 4-diphosphate + H+ + NADPH => H2O + Isopentenyl diphosphate + NADP+ | cytoplasm | 1.17.1.2 | WP_003094724.1 or IAI_RS0126340 | -
S-prenyl-L-cysteine:oxygen oxidoreductase | H2O + O2 + Prenyl-L-cysteine => L-cysteine + Hydrogen peroxide + Prenal | cytoplasm | - | WP_019726979.1 | -
solanesyl-diphosphate:4-hydroxybenzoate nonaprenyltransferase | 4-hydroxybenzoate + all-trans-Nonaprenyl diphosphate; solanesyl diphosphate <=> Nonaprenyl-4-hydroxybenzoate + Diphosphate | cytoplasm | - | IAI_RS0130570 | -

Genes: IAI_RS0126935, IAI_RS0130570, WP_003094724.1, IAI_RS0126340, IAI_RS0120830, WP_003113864.1, 1051003.3.4599.peg, IAI_RS0128415, IAI_RS0121615, WP_003098560.1, IAI_RS0120715, IAI_RS0120745, WP_003092359.1, WP_019726979.1

Subsystem: Terpenoid backbone biosynthesis